Path2Models BMID000000142663: Purine metabolism
Organism: Glaciecola psychrophila 170
78 reactions and 67 genes.
The model assigns no subsystems; reactions are grouped by the KEGG pathway of their KEGG reaction, so a group may be only a fragment of its pathway. Arrows are two-way because the pipeline did not curate directions.

- pyruvate + ATP <-> H(+) + ADP + phosphoenolpyruvate in the intracellular. ATP:pyruvate 2-O-phosphotransferase (EC 2.7.1.40), encoded by C427_4557 or C427_3797 or C427_1992.
- H(+) + pyruvate + GTP <-> H(+) + GDP(2-) + phosphoenolpyruvate in the intracellular. GTP:pyruvate 2-O-phosphotransferase (EC 2.7.1.40), encoded by C427_4557 or C427_3797.
- thioredoxin + GDP(2-) <-> thioredoxin disulfide + H2O + dGDP in the intracellular. 2'-Deoxyguanosine 5'-diphosphate:oxidized-thioredoxin 2'-oxidoreductase (EC 1.17.4.1), encoded by C427_2524 or C427_2525.
- dGDP + ADP <-> ATP + dGMP(2-) in the intracellular. ATP:dGMP phosphotransferase (EC 2.7.4.12, 2.7.4.8), encoded by C427_0325.
- H2O + dGMP(2-) <-> 2'-deoxyguanosine + phosphate in the intracellular. 2'-Deoxyguanosine 5'-monophosphate phosphohydrolase (EC 3.1.3.2, 3.1.3.31, 3.1.3.5, 3.1.3.6, 3.6.1.11), encoded by C427_2818.
- H2O + dGTP(3-) <-> H(+) + triphosphate(4-) + 2'-deoxyguanosine in the intracellular. dGTP triphosphohydrolase (EC 3.1.5.1), encoded by C427_2817.
- H(+) + dGMP(2-) + ADP <-> ATP + 2'-deoxyguanosine in the intracellular. ATP:deoxyguanosine 5'-phosphotransferase (EC 2.7.1.113, 2.7.1.74), encoded by C427_2818.
- H2O + dGTP(3-) <-> H(+) + diphosphate(3-) + dGMP(2-) in the intracellular. 2'-Deoxyguanosine 5'-triphosphate diphosphohydrolase (EC 3.5.4.25, 3.6.1.-, 3.6.1.19, 3.6.1.23, 3.6.1.55, 3.6.1.56), encoded by C427_1549.
- H2O + L-glutamine zwitterion + 5-phosphoribosyl diphosphate <-> diphosphate(3-) + 5-phosphonato-D-ribosylaminium(1-) + L-glutamate in the intracellular. 5-phosphoribosylamine:diphosphate phospho-alpha-D-ribosyltransferase (glutamate-amidating) (EC 2.4.2.14), encoded by C427_3331.
- H2O + 5'-xanthylate(2-) + ATP + L-glutamine zwitterion <-> 2 H(+) + diphosphate(3-) + GMP(3-) + AMP + L-glutamate in the intracellular. Xanthosine-5'-phosphate:L-glutamine amido-ligase (AMP-forming) (EC 6.3.4.1, 6.3.5.2), encoded by C427_3783.
- H2O + ATP + L-glutamine zwitterion + N(2)-formyl-N(1)-(5-phospho-D-ribosyl)glycinamide(2-) <-> H(+) + 2-(Formamido)-N1-(5-prime-phosphoribosyl)acetamidine + ADP + L-glutamate + phosphate in the intracellular. 5'-Phosphoribosylformylglycinamide:L-glutamine amido-ligase (ADP-forming) (EC 6.3.5.3), encoded by C427_3768.
- H(+) + ATP + 2-(Formamido)-N1-(5-prime-phosphoribosyl)acetamidine <-> H(+) + 5-amino-1-(5-phosphonato-D-ribosyl)imidazol-3-ium + ADP + phosphate in the intracellular. 2-(Formamido)-N1-(5-phosphoribosyl)acetamidine cyclo-ligase (ADP-forming) (EC 6.3.3.1), encoded by C427_2508.
- 2 H(+) + 5-carboxylatoamino-1-(5-O-phosphonato-D-ribosyl)imidazole(3-) + ADP + phosphate <-> ATP + 5-amino-1-(5-phosphonato-D-ribosyl)imidazol-3-ium + bicarbonate in the intracellular. 5-amino-1-(5-phospho-D-ribosyl)imidazole:carbon-dioxide ligase (ADP-forming) (EC 6.3.4.18), encoded by C427_0156.
- 2 H(+) + diphosphate(3-) + GMP(3-) + AMP <-> NH4(+) + 5'-xanthylate(2-) + ATP in the intracellular. Xanthosine-5'-phosphate:ammonia ligase (AMP-forming) (EC 6.3.4.1, 6.3.5.2), encoded by C427_3783.
- H2O + (S)-2-ureidoglycine <-> NH4(+) + (-)-ureidoglycolate in the intracellular. Ureidoglycine aminohydrolase (EC 3.5.3.-, 3.5.3.9), encoded by C427_4927.
- H(+) + H2O + 2'-deoxyadenosine <-> NH4(+) + 2'-deoxyinosine in the intracellular. Deoxyadenosine aminohydrolase (EC 3.5.4.17, 3.5.4.4), encoded by C427_0262 or C427_2465 or C427_3025 or C427_5031.
- H(+) + H2O + adenosine <-> NH4(+) + inosine in the intracellular. Adenosine aminohydrolase (EC 3.5.4.4), encoded by C427_0262 or C427_2465 or C427_3025 or C427_5031.
- inosine + phosphate <-> IMP(2-) + H2O in the intracellular. Inosine 5'-monophosphate phosphohydrolase (EC 3.1.3.1, 3.1.3.31, 3.1.3.5), encoded by C427_2818.
- H(+) + IMP(2-) + L-aspartate(1-) + GTP <-> 2 H(+) + GDP(2-) + N(6)-(1,2-dicarboxylatoethyl)-AMP(4-) + phosphate in the intracellular. IMP:L-aspartate ligase (GDP-forming) (EC 6.3.4.4), encoded by C427_5381.
- AMP + fumarate(2-) <-> N(6)-(1,2-dicarboxylatoethyl)-AMP(4-) in the intracellular. N6-(1,2-dicarboxyethyl)AMP AMP-lyase (fumarate-forming) (EC 4.3.2.2), encoded by C427_1998.
- H(+) + GMP(3-) + ATP <-> GDP(2-) + ADP in the intracellular. ATP:GMP phosphotransferase (EC 2.7.4.8), encoded by C427_0325.
- A 3'-phosphopolynucleotide + phosphate <-> GDP(2-) + A 3'-phosphopolynucleotide in the intracellular. polyribonucleotide:phosphate guanylyltransferase (EC 2.7.7.8), encoded by C427_1851.
- A 3'-phosphopolynucleotide + phosphate <-> A 3'-phosphopolynucleotide + ADP in the intracellular. polyribonucleotide:phosphate adenylyltransferase (EC 2.7.7.8), encoded by C427_1851.
- ATP + A 3'-phosphopolynucleotide <-> diphosphate(3-) + A 3'-phosphopolynucleotide in the intracellular. ATP:polynucleotide adenylyltransferase (EC 2.7.7.19, 2.7.7.48, 2.7.7.6), encoded by C427_0324 or C427_4504 or C427_4854 or C427_4855.
- A 3'-phosphopolynucleotide + GTP <-> diphosphate(3-) + A 3'-phosphopolynucleotide in the intracellular. GTP:RNA guanylyltransferase (DNA-directed) (EC 2.7.7.48, 2.7.7.6), encoded by C427_0324 or C427_4504 or C427_4854 or C427_4855.
- diphosphate(3-) + DNA <-> dATP + DNA in the intracellular. Deoxyadenosine 5'-triphosphate:DNA deoxynucleotidyltransferase (DNA-directed) (EC 2.7.7.7), encoded by C427_0002 or C427_0013 or C427_0347 or C427_0736 or C427_1808 or C427_2730 or C427_2759 or C427_2812 or C427_3402 or C427_3475 or C427_4088.
- ATP + dADP <-> dATP + ADP in the intracellular. ATP:dADP phosphotransferase (EC 2.7.4.6), encoded by C427_3797 or C427_4557.
- pyruvate + dATP <-> H(+) + dADP + phosphoenolpyruvate in the intracellular. dATP:pyruvate 2-O-phosphotransferase (EC 2.7.1.40), encoded by C427_4557 or C427_3797.
- thioredoxin + ADP <-> thioredoxin disulfide + H2O + dADP in the intracellular. 2'-Deoxyadenosine 5'-diphosphate:oxidized-thioredoxin 2'-oxidoreductase (EC 1.17.4.1), encoded by C427_2524 or C427_2525.
- dADP + ADP <-> ATP + dAMP in the intracellular. ATP:dAMP phosphotransferase (EC 2.7.4.11, 2.7.4.3), encoded by C427_1814.
- H2O + dAMP <-> 2'-deoxyadenosine + phosphate in the intracellular. 2'-Deoxyadenosine 5'-monophosphate phosphohydrolase (EC 3.1.3.5), encoded by C427_2818.
- H(+) + dAMP + ADP <-> ATP + 2'-deoxyadenosine in the intracellular. ATP:deoxyadenosine 5'-phosphotransferase (EC 2.7.1.74, 2.7.1.76), encoded by C427_2818.
- pyruvate + dGTP(3-) <-> H(+) + dGDP + phosphoenolpyruvate in the intracellular. dGTP:pyruvate 2-O-phosphotransferase (EC 2.7.1.40), encoded by C427_4557 or C427_3797.
- H(+) + ATP + dGDP <-> dGTP(3-) + ADP in the intracellular. ATP:dGDP phosphotransferase (EC 2.7.4.6), encoded by C427_3797 or C427_4557.
- diphosphate(3-) + DNA <-> dGTP(3-) + DNA in the intracellular. Deoxyguanosine 5'-triphosphate:DNA deoxynucleotidyltransferase (DNA-directed) (EC 2.7.7.7), encoded by C427_0002 or C427_0013 or C427_0347 or C427_0736 or C427_1808 or C427_2730 or C427_2759 or C427_2812 or C427_3402 or C427_3475 or C427_4088.
- adenine + 5-phosphoribosyl diphosphate <-> diphosphate(3-) + AMP in the intracellular. AMP:diphosphate phospho-D-ribosyltransferase (EC 2.4.2.7, 2.4.2.8), encoded by C427_1807.
- H(+) + ATP + sulfate <-> diphosphate(3-) + adenosine 5'-phosphosulfate in the intracellular. ATP:sulfate adenylyltransferase (EC 2.7.7.4), encoded by C427_1885.
- H(+) + 3'-phosphoadenosine-5'-phosphosulfate + ADP <-> adenosine 5'-phosphosulfate + ATP in the intracellular. ATP:adenylylsulfate 3'-phosphotransferase (EC 2.7.1.25), encoded by C427_1884 or C427_1883 or C427_5470.
- H2O + ITP(3-) <-> H(+) + diphosphate(3-) + IMP(2-) in the intracellular. Inosine 5'-triphosphate pyrophosphohydrolase (EC 3.6.1.-, 3.6.1.19, 3.6.1.8), encoded by C427_0863 or C427_1549.
- H(+) + NADH(2-) + 5'-xanthylate(2-) <-> IMP(2-) + H2O + NAD(+) in the intracellular. IMP:NAD+ oxidoreductase (EC 1.1.1.205), encoded by C427_3784.
- IMP(2-) + H2O <-> 5-formamido-1-(5-phospho-D-ribosyl)imidazole-4-carboxamide(2-) in the intracellular. IMP 1,2-hydrolase (decyclizing) (EC 2.1.2.3, 3.5.4.10), encoded by C427_5510.
- 10-formyltetrahydrofolate(2-) + 5-amino-1-(5-phospho-D-ribosyl)imidazole-4-carboxamide(2-) <-> 5-formamido-1-(5-phospho-D-ribosyl)imidazole-4-carboxamide(2-) + (6S)-5,6,7,8-tetrahydrofolate in the intracellular. 10-Formyltetrahydrofolate:5'-phosphoribosyl-5-amino-4-imidazolecarboxamide formyltransferase (EC 2.1.2.3), encoded by C427_5510 or C427_2506 or C427_4776.
- ATP + 5-amino-1-(5-phospho-D-ribosyl)imidazole-4-carboxamide(2-) + formate <-> 5-formamido-1-(5-phospho-D-ribosyl)imidazole-4-carboxamide(2-) + ADP + phosphate in the intracellular. 5-formaminoimidazole-4-carboxamide-1-beta-D-ribofuranosyl 5'-monophosphate synthetase (EC 6.3.4.-), encoded by C427_5510.
- H(+) + N(2)-formyl-N(1)-(5-phospho-D-ribosyl)glycinamide(2-) + (6S)-5,6,7,8-tetrahydrofolate <-> 10-formyltetrahydrofolate(2-) + N(1)-(5-phospho-D-ribosyl)glycinamide(1-) in the intracellular. 10-Formyltetrahydrofolate:5'-phosphoribosylglycinamide formyltransferase (EC 2.1.2.2), encoded by C427_2506 or C427_4776 or C427_5510.
- H(+) + N(1)-(5-phospho-D-ribosyl)glycinamide(1-) + ADP + phosphate <-> glycine + ATP + 5-phosphonato-D-ribosylaminium(1-) in the intracellular. 5-Phospho-D-ribosylamine:glycine ligase (ADP-forming) (EC 6.3.4.13), encoded by C427_5508.
- H2O + hypoxanthine + NAD(+) <-> H(+) + NADH(2-) + 9H-xanthine in the intracellular. hypoxanthine:NAD+ oxidoreductase (EC 1.1.1.204, 1.17.1.4), encoded by C427_3034 or C427_3035.
- H(+) + NADH(2-) + 7,9-dihydro-1H-purine-2,6,8(3H)-trione <-> 9H-xanthine + H2O + NAD(+) in the intracellular. xanthine:NAD+ oxidoreductase (EC 1.1.1.204, 1.17.1.4), encoded by C427_3034 or C427_3035.
- H2O + hypoxanthine + dioxygen <-> 9H-xanthine + hydrogen peroxide in the intracellular. Hypoxanthine:oxygen oxidoreductase (EC 1.17.1.4, 1.17.3.2, 1.2.3.11), encoded by C427_3034 or C427_3035.
- hydrogen peroxide + 7,9-dihydro-1H-purine-2,6,8(3H)-trione <-> 9H-xanthine + H2O + dioxygen in the intracellular. Xanthine:oxygen oxidoreductase (EC 1.17.3.2), encoded by C427_3034 or C427_3035.
- H2O + GTP <-> H(+) + diphosphate(3-) + GMP(3-) in the intracellular. GTP diphosphohydrolase (diphosphate-forming) (EC 3.5.4.25, 3.6.1.19, 3.6.1.55, 3.6.1.8, 3.6.1.9), encoded by C427_0863 or C427_1549.
- guanosine + phosphate <-> GMP(3-) + H2O in the intracellular. Guanosine 5'-monophosphate phosphohydrolase (EC 3.1.3.1, 3.1.3.2, 3.1.3.25, 3.1.3.31, 3.1.3.5, 3.1.3.6, 3.6.1.11), encoded by C427_2818.
- guanine + 5-phosphoribosyl diphosphate <-> diphosphate(3-) + GMP(3-) in the intracellular. GMP:diphosphate 5-phospho-alpha-D-ribosyltransferase (EC 2.4.2.22, 2.4.2.7, 2.4.2.8), encoded by C427_1807.
- H(+) + diphosphate(3-) + 5'-xanthylate(2-) <-> XTP(3-) + H2O in the intracellular. XTP pyrophosphohydrolase (EC 3.6.1.-, 3.6.1.19), encoded by C427_1549.
- H2O + ATP <-> H(+) + diphosphate(3-) + AMP in the intracellular. ATP diphosphohydrolase (diphosphate-forming) (EC 3.6.1.8, 6.5.1.1, 6.5.1.3), encoded by C427_0863.
- dITP + H2O <-> H(+) + diphosphate(3-) + dIMP in the intracellular. 2'-Deoxyinosine-5'-triphosphate pyrophosphohydrolase (EC 3.6.1.-, 3.6.1.19), encoded by C427_1549.
- 5-phosphoribosyl diphosphate + 5-amino-4-imidazolecarboxyamide <-> diphosphate(3-) + 5-amino-1-(5-phospho-D-ribosyl)imidazole-4-carboxamide(2-) in the intracellular. 1-(5'-Phosphoribosyl)-5-amino-4-imidazolecarboxamide:pyrophosphate phosphoribosyltransferase (EC 2.4.2.7), encoded by C427_1807.
- (2S)-2-[5-amino-1-(5-O-phosphonato-beta-D-ribosyl)imidazole-4-carboxamido]succinate <-> 5-amino-1-(5-phospho-D-ribosyl)imidazole-4-carboxamide(2-) + fumarate(2-) in the intracellular. 1-(5'-Phosphoribosyl)-5-amino-4-(N-succinocarboxamide)-imidazole AMP-lyase (EC 4.3.2.2), encoded by C427_1998.
- H(+) + GTP + ADP <-> ATP + GDP(2-) in the intracellular. ATP:GDP phosphotransferase (EC 2.7.4.6, 2.7.4.8), encoded by C427_3797 or C427_4557.
- 2 H(+) + urea + H2O <-> CO(2) + 2 NH4(+) in the intracellular. Urea amidohydrolase (EC 3.5.1.5), encoded by C427_5556 or C427_5557 or C427_5558.
- 2 H(+) + H2O + (-)-ureidoglycolate <-> CO(2) + 2 NH4(+) + glyoxylate in the intracellular. (S)-ureidoglycolate amidohydrolase (decarboxylating) (EC 3.5.3.19), encoded by C427_2834.
- H(+) + 5-hydroxy-2-oxo-4-ureido-2,5-dihydro-1H-imidazole-5-carboxylate <-> CO(2) + Allantoin in the intracellular. 2-oxo-4-hydroxy-4-carboxy-5-ureidoimidazoline decarboxylase (EC 4.1.1.-, 4.1.1.n1), encoded by C427_3037.
- H2O + 5'-xanthylate(2-) <-> xanthosine + phosphate in the intracellular. Xanthosine 5'-phosphate phosphohydrolase (EC 3.1.3.5), encoded by C427_2818.
- H(+) + AMP + 5-phosphoribosyl diphosphate <-> ATP + D-ribose 5-phosphate in the intracellular. ATP:D-ribose-5-phosphate diphosphotransferase (EC 2.7.6.1), encoded by C427_3250.
- alpha-D-ribose 1-phosphate(2-) <-> D-ribose 5-phosphate in the intracellular. D-Ribose 1,5-phosphomutase (EC 5.4.2.2, 5.4.2.7), encoded by C427_3209.
- H2O + ADP-D-ribose <-> 2 H(+) + AMP + D-ribose 5-phosphate in the intracellular. ADP-ribose ribophosphohydrolase (EC 3.6.1.-, 3.6.1.13, 3.6.1.21, 3.6.1.53), encoded by C427_0488 or C427_5471.
- H(+) + (2S)-2-[5-amino-1-(5-O-phosphonato-beta-D-ribosyl)imidazole-4-carboxamido]succinate + ADP + phosphate <-> ATP + L-aspartate(1-) + 5-amino-1-(5-phosphonato-D-ribosyl)imidazole-4-carboxylate in the intracellular. 1-(5-Phosphoribosyl)-5-amino-4-carboxyimidazole:L-aspartate ligase (ADP-forming) (EC 6.3.2.6), encoded by C427_2523.
- 5-amino-1-(5-phosphonato-D-ribosyl)imidazole-4-carboxylate <-> 5-carboxylatoamino-1-(5-O-phosphonato-D-ribosyl)imidazole(3-) in the intracellular. 5-carboxyamino-1-(5-phospho-D-ribosyl)imidazole carboxymutase (EC 5.4.99.18), encoded by C427_0157.
- ATP + ADP <-> ATP + ADP in the intracellular. ATP:ADP phosphatransferase (EC 2.4.2.12, 2.7.4.6, 3.6.4.10), encoded by C427_3797 or C427_4557.
- AMP + ATP <-> 2 ADP in the intracellular. ATP:AMP phosphotransferase (EC 2.7.4.3), encoded by C427_1814.
- H(+) + ATP + IDP <-> ITP(3-) + ADP in the intracellular. ATP:IDP phosphotransferase (EC 2.7.4.6), encoded by C427_3797.
- H(+) + 5-hydroxy-2-oxo-4-ureido-2,5-dihydro-1H-imidazole-5-carboxylate <-> 5-hydroxyisouric acid + H2O in the intracellular. 5-hydroxyisourate amidohydrolase (EC 3.5.2.17), encoded by C427_3038.
- 2 H(+) + guanosine 3',5'-bis(diphosphate) + phosphate <-> H(+) + guanosine 3'-diphosphate 5'-triphosphate + H2O in the intracellular. guanosine 3'-diphosphate 5'-triphosphate 5'-phosphohydrolase (EC 3.6.1.11, 3.6.1.40), encoded by C427_0162 or C427_1518.
- H(+) + AMP + guanosine 3'-diphosphate 5'-triphosphate <-> ATP + GTP in the intracellular. ATP:GTP 3'-diphosphotransferase (EC 2.7.6.5), encoded by C427_0862.
- 2 H(+) + 2 ADP <-> P(1),P(4)-bis(5'-adenosyl) tetraphosphate(4-) + H2O in the intracellular. P1,P4-bis(5'-adenosyl)-tetraphosphate nucleotidebisphosphohydrolase (EC 3.6.1.41), encoded by C427_0977.
- H2O + ATP <-> H(+) + ADP + phosphate in the intracellular. ATP phosphohydrolase (EC 3.6.3.6), encoded by C427_0863.
- dIDP + ATP <-> dITP + ADP in the intracellular. ATP:dIDP phosphotransferase (EC 2.7.4.6), encoded by C427_3797.
- H(+) + AMP + ADP <-> adenosine + ATP in the intracellular. ATP:adenosine 5'-phosphotransferase (EC 2.7.1.20, 2.7.1.74), encoded by C427_2818.
- adenosine + phosphate <-> AMP + H2O in the intracellular. Adenosine 5'-monophosphate phosphohydrolase (EC 3.1.3.1, 3.1.3.2, 3.1.3.31, 3.1.3.5, 3.1.3.6, 3.6.1.11, 3.6.1.5, 3.6.1.9), encoded by C427_2818.

Genes: C427_4557, C427_3797, C427_1992, C427_3250, C427_3209, C427_2524, C427_2525, C427_4927, C427_3331, C427_5508, C427_2506, C427_4776, C427_5510, C427_2508, C427_1998, C427_2523, C427_1851, C427_0324, C427_4504, C427_4854, C427_4855, C427_0002, C427_0013, C427_0347, C427_0736, C427_1808, C427_2730, C427_2759, C427_2812, C427_3402, C427_3475, C427_4088, C427_1814, C427_5381, C427_2818, C427_1807, C427_0262, C427_2465, C427_3025, C427_5031, C427_3784, C427_3783, C427_0325, C427_5556, C427_5557, C427_5558, C427_2834, C427_3038, C427_0162, C427_1518, C427_0862, C427_0977, C427_1885, C427_1884, C427_1883, C427_5470, C427_3034, C427_3035, C427_3768, C427_0863, C427_1549, C427_2817, C427_0488, C427_5471, C427_0156, C427_0157, C427_3037